Gut microbiome atlas model msp_0458: Glycolysis / Gluconeogenesis
Organism: Catenibacterium mitsuokai (metagenomic species pangenome msp_0458)
22 reactions.
The model file names no subsystems; reactions are grouped by the subsystem or pathway that their identifiers have in BiGG, VMH, KEGG or MetaCyc, so a group may be only a fragment of its pathway.

1. ATP:oxaloacetate carboxy-lyase (transphosphorylating), EC 4.1.1.49
   ATP + Oxaloacetate + H+ → ADP + CO2 + Phosphoenolpyruvate  (cytosol)

2. ATP:pyruvate O2-phosphotransferase, EC 2.7.1.40
   ADP + Phosphoenolpyruvate → ATP + Pyruvate  (cytosol)

3. pyruvate:thiamin diphosphate acetaldehydetransferase, EC 1.2.4.1, 2.2.1.6, 4.1.1.1
   Pyruvate + TPP + H+ → CO2 + 2-Hydroxyethyl-ThPP  (cytosol)

4. (S)-Lactate:NAD+ oxidoreductase, EC 1.1.1.27
   NADH + Pyruvate + H+ → NAD + L-Lactate  (cytosol)

5. pyruvate:ferredoxin 2-oxidoreductase (CoA-acetylating), EC 1.2.7.1
   CoA + Pyruvate + 2 Oxidizedferredoxin → CO2 + Acetyl-CoA + 2 H+ + 2 Reducedferredoxin  (cytosol)

6. 2-Phospho-D-glycerate hydro-lyase, EC 4.2.1.11
   2-Phospho-D-glycerate ⇌ H2O + Phosphoenolpyruvate  (cytosol)

7. Ethanol:NAD+ oxidoreductase, EC 1.1.1.1, 1.1.1.71
   NAD + Ethanol ⇌ NADH + H+ + Acetaldehyde  (cytosol)

8. Acetaldehyde:NAD+ oxidoreductase, EC 1.2.1.3, 1.2.1.5
   H2O + NAD + Acetaldehyde → NADH + Acetate + 2 H+  (cytosol)

9. alpha-D-Glucose 1-phosphate 1,6-phosphomutase, EC 5.4.2.2, 5.4.2.5
   Glucose-1-phosphate ⇌ D-glucose-6-phosphate  (cytosol)

10. alpha-D-Glucose 6-phosphate ketol-isomerase, EC 5.1.3.15, 5.3.1.9
   D-glucose-6-phosphate ⇌ beta-D-Glucose 6-phosphate  (cytosol)

11. beta-D-Glucose 6-phosphate ketol-isomerase, EC 5.3.1.9
   beta-D-Glucose 6-phosphate ⇌ D-fructose-6-phosphate  (cytosol)

12. D-Glyceraldehyde-3-phosphate ketol-isomerase, EC 5.3.1.1
   Glyceraldehyde3-phosphate ⇌ Glycerone-phosphate  (cytosol)

13. D-Glyceraldehyde-3-phosphate:NAD+ oxidoreductase(phosphorylating), EC 1.2.1.12, 1.2.1.13, 1.2.1.59
   NAD + Phosphate + Glyceraldehyde3-phosphate ⇌ NADH + 1,3-Bisphospho-D-glycerate  (cytosol)

14. ATP:3-phospho-D-glycerate 1-phosphotransferase, EC 2.7.2.3
   ADP + 1,3-Bisphospho-D-glycerate → ATP + H+ + 3-Phosphoglycerate  (cytosol)

15. 2-Phospho-D-glycerate 2,3-phosphomutase, EC 5.4.2.1, 5.4.2.4
   2-Phospho-D-glycerate ⇌ 3-Phosphoglycerate  (cytosol)

16. alpha-D-Glucose 1-epimerase, EC 5.1.3.3
   D-Glucose ⇌ beta-D-Glucose  (cytosol)

17. ATP:D-glucose 6-phosphotransferase, EC 2.7.1.1, 2.7.1.2
   ATP + beta-D-Glucose → ADP + beta-D-Glucose 6-phosphate  (cytosol)

18. Protein-N(pai)-phosphohistidine:sugar N(pai)-phosphotransferase, EC 2.7.1.69
   D-Glucose + H+ + Protein N-pros-phosphohistidine → D-glucose-6-phosphate + Protein histidine  (cytosol)

19. Protein-N(pai)-phosphohistidine:sugar N(pai)-phosphotransferase, EC 2.7.1.69
   H+ + Salicin + Protein N-pros-phosphohistidine → Salicin-6P + Protein histidine  (cytosol)

20. Salicin 6-phosphate glucohydrolase, EC 3.2.1.86
   H2O + Salicin-6P → beta-D-Glucose 6-phosphate + Saligenin  (cytosol)

21. Protein-N(pai)-phosphohistidine:sugar N(pai)-phosphotransferase, EC 2.7.1.69
   H+ + Ursin + Protein N-pros-phosphohistidine → Arbutin-6P + Protein histidine  (cytosol)

22. Arbutin 6-phosphate glucohydrolase, EC 3.2.1.86
   H2O + Arbutin-6P → Quinol + beta-D-Glucose 6-phosphate  (cytosol)